Valine, leucine and isoleucine biosynthesis - Rhodococcus opacus B4
KEGG pathway rop00290
Organism: Rhodococcus opacus B4 (Prokaryotes > Bacteria > Actinomycetota > Rhodococcus)
Genes are placed on KEGG's reference pathway by orthology. The organism may not use every step.
Class: Metabolism > Amino acid metabolism

Valine/isoleucine biosynthesis, pyruvate => valine / 2-oxobutanoate => isoleucine (module M00019, complete in this genome):
Step 1: Pyruvate => (S)-2-Acetolactate. (S)-2-Acetolactate + CO2 <=> 2 Pyruvate (R00226, EC 2.2.1.6). Catalysed by acetolactate synthase I/II/III large subunit: ROP_09800, ROP_57780, ROP_26170, ROP_44680, ROP_44760, ilvB (ROP_65390), ilvB (ROP_72260), ROP_pROB01-01210, ROP_09790, ROP_37230, ilvB (ROP_36150), ROP_38500; acetolactate synthase I/III small subunit: ilvN (ROP_65400).
Step 2: (S)-2-Acetolactate <=> 3-Hydroxy-3-methyl-2-oxobutanoic acid (R05071, EC 1.1.1.86). Catalysed by ketol-acid reductoisomerase: ilvC (ROP_65410).
Step 3: 3-Hydroxy-3-methyl-2-oxobutanoic acid <=> (R)-2,3-Dihydroxy-3-methylbutanoate. (R)-2,3-Dihydroxy-3-methylbutanoate + NADP+ <=> 3-Hydroxy-3-methyl-2-oxobutanoic acid + NADPH + H+ (R04440, EC 1.1.1.86). Catalysed by ketol-acid reductoisomerase: ilvC.
- Alternative to steps 2-3: (S)-2-Acetolactate => (R)-2,3-Dihydroxy-3-methylbutanoate. (R)-2,3-Dihydroxy-3-methylbutanoate + NADP+ <=> (S)-2-Acetolactate + NADPH + H+ (R04439, EC 1.1.1.86). Catalysed by ketol-acid reductoisomerase: ilvC.
Step 4: (R)-2,3-Dihydroxy-3-methylbutanoate => 3-Methyl-2-oxobutanoic acid. (R)-2,3-Dihydroxy-3-methylbutanoate <=> 3-Methyl-2-oxobutanoic acid + H2O (R04441, EC 4.2.1.9). Catalysed by dihydroxy-acid dehydratase: ilvD (ROP_65370), ilvD (ROP_51480).
Step 5: 3-Methyl-2-oxobutanoic acid => L-Valine. L-Valine + 2-Oxoglutarate <=> 3-Methyl-2-oxobutanoic acid + L-Glutamate (R01214, EC 2.6.1.42). Catalysed by branched-chain amino acid aminotransferase: ilvE (ROP_08740), ROP_43590.
Step 6: New starting compound: 2-Oxobutanoate => (S)-2-Aceto-2-hydroxybutanoate. Pyruvate + 2-Oxobutanoate <=> (S)-2-Aceto-2-hydroxybutanoate + CO2 (R08648, EC 2.2.1.6). Catalysed by acetolactate synthase I/II/III large subunit: ROP_09800, ROP_57780, ROP_26170, ROP_44680, ROP_44760, ilvB, ROP_pROB01-01210, ROP_09790, ROP_37230, ROP_38500; acetolactate synthase I/III small subunit: ilvN.
Step 7: (S)-2-Aceto-2-hydroxybutanoate <=> (R)-3-Hydroxy-3-methyl-2-oxopentanoate (R05069, EC 1.1.1.86). Catalysed by ketol-acid reductoisomerase: ilvC.
Step 8: (R)-3-Hydroxy-3-methyl-2-oxopentanoate <=> (R)-2,3-Dihydroxy-3-methylpentanoate. (R)-2,3-Dihydroxy-3-methylpentanoate + NADP+ <=> (R)-3-Hydroxy-3-methyl-2-oxopentanoate + NADPH + H+ (R05068, EC 1.1.1.86). Catalysed by ketol-acid reductoisomerase: ilvC.
Step 9: (R)-2,3-Dihydroxy-3-methylpentanoate => (S)-3-Methyl-2-oxopentanoic acid. (R)-2,3-Dihydroxy-3-methylpentanoate <=> (S)-3-Methyl-2-oxopentanoic acid + H2O (R05070, EC 4.2.1.9). Catalysed by dihydroxy-acid dehydratase: ilvD.
Step 10: (S)-3-Methyl-2-oxopentanoic acid => L-Isoleucine. L-Isoleucine + 2-Oxoglutarate <=> (S)-3-Methyl-2-oxopentanoic acid + L-Glutamate (R02199, EC 2.6.1.42). Catalysed by branched-chain amino acid aminotransferase: ilvE, ROP_43590.

Leucine biosynthesis, 2-oxoisovalerate => 2-oxoisocaproate (module M00432, complete in this genome):
Step 1: 3-Methyl-2-oxobutanoic acid + Acetyl-CoA => alpha-Isopropylmalate. alpha-Isopropylmalate + CoA <=> Acetyl-CoA + 3-Methyl-2-oxobutanoic acid + H2O (R01213, EC 2.3.3.13). Catalysed by 2-isopropylmalate synthase: leuA (ROP_41510), leuA (ROP_52150).
Step 2: alpha-Isopropylmalate <=> (2R,3S)-3-Isopropylmalate. alpha-Isopropylmalate <=> 2-Isopropylmaleate + H2O (R03968, EC 4.2.1.33). Catalysed by 3-isopropylmalate/(R)-2-methylmalate dehydratase large subunit: leuC (ROP_65500), leuC (ROP_53350); 3-isopropylmalate/(R)-2-methylmalate dehydratase small subunit: leuD (ROP_65510), leuD (ROP_53340). Then: (2R,3S)-3-Isopropylmalate <=> 2-Isopropylmaleate + H2O (R04001, EC 4.2.1.33). Catalysed by 3-isopropylmalate/(R)-2-methylmalate dehydratase large subunit: leuC; 3-isopropylmalate/(R)-2-methylmalate dehydratase small subunit: leuD.
Step 3: (2R,3S)-3-Isopropylmalate => 4-Methyl-2-oxopentanoate. (2R,3S)-3-Isopropylmalate + NAD+ <=> (2S)-2-Isopropyl-3-oxosuccinate + NADH + H+ (R04426, EC 1.1.1.85). Catalysed by 3-isopropylmalate dehydrogenase: ROP_07140, leuB (ROP_65430). Then: 4-Methyl-2-oxopentanoate + CO2 <=> (2S)-2-Isopropyl-3-oxosuccinate (R01652). Non-enzymatic.

Isoleucine biosynthesis, pyruvate => 2-oxobutanoate (module M00535, partly present):
Step 1: Pyruvate => (R)-2-Methylmalate. Reaction R07399. No gene is listed for this step.
Step 2: (R)-2-Methylmalate => 2-Methylmaleate. (R)-2-Methylmalate <=> 2-Methylmaleate + H2O (R03896, EC 4.2.1.35). Catalysed by 3-isopropylmalate/(R)-2-methylmalate dehydratase large subunit: leuC; 3-isopropylmalate/(R)-2-methylmalate dehydratase small subunit: leuD.
Step 3: 2-Methylmaleate => D-erythro-3-Methylmalate. 2-Methylmaleate + H2O <=> D-erythro-3-Methylmalate (R03898, EC 4.2.1.35). Catalysed by 3-isopropylmalate/(R)-2-methylmalate dehydratase large subunit: leuC; 3-isopropylmalate/(R)-2-methylmalate dehydratase small subunit: leuD.
Step 4: D-erythro-3-Methylmalate => 2-Oxobutanoate. 2-Oxobutanoate + CO2 + NADH + H+ <=> D-erythro-3-Methylmalate + NAD+ (R00994, EC 1.1.1.85). Catalysed by 3-isopropylmalate dehydrogenase: ROP_07140, leuB.

Further reactions:
- L-Threonine => 2-Oxobutanoate. L-Threonine <=> 2-Oxobutanoate + Ammonia (R00996, EC 4.3.1.19). Catalysed by threonine dehydratase: ROP_59070, ROP_16260, ilvA (ROP_07930).
- 3-Methyl-2-oxobutanoic acid <=> L-Valine. L-Valine + Pyruvate <=> 3-Methyl-2-oxobutanoic acid + L-Alanine (R01215, EC 2.6.1.66). Catalysed by alanine-synthesizing transaminase: ROP_55340.
- L-Leucine <=> 4-Methyl-2-oxopentanoate. L-Leucine + 2-Oxoglutarate <=> 4-Methyl-2-oxopentanoate + L-Glutamate (R01090, EC 2.6.1.42). Catalysed by branched-chain amino acid aminotransferase: ilvE, ROP_43590.

Modules complete in this genome:
- Valine/isoleucine biosynthesis, pyruvate => valine / 2-oxobutanoate => isoleucine (M00019)
- Isoleucine biosynthesis, threonine => 2-oxobutanoate => isoleucine (M00570)
- Leucine biosynthesis, 2-oxoisovalerate => 2-oxoisocaproate (M00432)
